Terpenoid backbone biosynthesis - Chlamydia trachomatis RC-J/966
KEGG pathway ctmj00900
Organism: Chlamydia trachomatis RC-J/966 (Prokaryotes > Bacteria > Chlamydiota > Chlamydia)
The steps and any description are KEGG's general ones. This genome's genes are matched to them by orthology.
Class: Metabolism > Metabolism of terpenoids and polyketides

Terpenoids, also known as isoprenoids, are a large class of natural products consisting of isoprene (C5) units. There are two biosynthetic pathways, the mevalonate pathway and the non-mevalonate pathway or the MEP/DOXP pathway, for the terpenoid building blocks: isopentenyl diphosphate (IPP) and dimethylallyl diphosphate (DMAPP). The action of prenyltransferases then generates higher-order building blocks: geranyl diphosphate (GPP), farsenyl diphosphate (FPP), and geranylgeranyl diphosphate (GGPP), which are the precursors of monoterpenoids (C10), sesquiterpenoids (C15), and diterpenoids (C20), respectively. Condensation of these building blocks gives rise to the precursors of sterols (C30) and carotenoids (C40). The MEP/DOXP pathway is absent in higher animals and fungi, but in green plants the MEP/DOXP and mevalonate pathways co-exist in separate cellular compartments. The MEP/DOXP pathway, operating in the plastids, is responsible for the formation of essential oil monoterpenes and linalyl acetate, some sesquiterpenes, diterpenes, and carotenoids and phytol. The mevalonate pathway, operating in the cytosol, gives rise to triterpenes, sterols, and most sesquiterpenes.

C5 isoprenoid biosynthesis, non-mevalonate pathway (module M00096, partly present):
(1) D-Glyceraldehyde 3-phosphate + Pyruvate <=> 1-Deoxy-D-xylulose 5-phosphate. Pyruvate + D-Glyceraldehyde 3-phosphate <=> 1-Deoxy-D-xylulose 5-phosphate + CO2 (R05636, EC 2.2.1.7). Catalysed by 1-deoxy-D-xylulose-5-phosphate synthase: CTRC966_01715.
(2) 1-Deoxy-D-xylulose 5-phosphate => 2-C-Methyl-D-erythritol 4-phosphate. 2-C-Methyl-D-erythritol 4-phosphate + NADP+ <=> 1-Deoxy-D-xylulose 5-phosphate + NADPH + H+ (R05688, EC 1.1.1.267). Catalysed by 1-deoxy-D-xylulose-5-phosphate reductoisomerase: CTRC966_00385.
(3) 2-C-Methyl-D-erythritol 4-phosphate => 4-(Cytidine 5'-diphospho)-2-C-methyl-D-erythritol. 2-C-Methyl-D-erythritol 4-phosphate + CTP <=> 4-(Cytidine 5'-diphospho)-2-C-methyl-D-erythritol + Diphosphate (R05633, EC 2.7.7.60). Catalysed by 2-C-methyl-D-erythritol 4-phosphate cytidylyltransferase: ispD (CTRC966_02430).
(4) 4-(Cytidine 5'-diphospho)-2-C-methyl-D-erythritol => 2-Phospho-4-(cytidine 5'-diphospho)-2-C-methyl-D-erythritol. 4-(Cytidine 5'-diphospho)-2-C-methyl-D-erythritol + ATP <=> 2-Phospho-4-(cytidine 5'-diphospho)-2-C-methyl-D-erythritol + ADP (R05634, EC 2.7.1.148). Catalysed by 4-diphosphocytidyl-2-C-methyl-D-erythritol kinase: CTRC966_04270.
(5) 2-Phospho-4-(cytidine 5'-diphospho)-2-C-methyl-D-erythritol => 2-C-Methyl-D-erythritol 2,4-cyclodiphosphate. 2-Phospho-4-(cytidine 5'-diphospho)-2-C-methyl-D-erythritol <=> 2-C-Methyl-D-erythritol 2,4-cyclodiphosphate + CMP (R05637, EC 4.6.1.12). Catalysed by 2-C-methyl-D-erythritol 2,4-cyclodiphosphate synthase: ispF (CTRC966_02275).
(6) 2-C-Methyl-D-erythritol 2,4-cyclodiphosphate => 1-Hydroxy-2-methyl-2-butenyl 4-diphosphate. 2-C-Methyl-D-erythritol 2,4-cyclodiphosphate + 2 Reduced ferredoxin <=> 1-Hydroxy-2-methyl-2-butenyl 4-diphosphate + H2O + 2 Oxidized ferredoxin (R08689, EC 1.17.7.1). Catalysed by (E)-4-hydroxy-3-methylbut-2-enyl-diphosphate synthase: CTRC966_00310. Alternatively: 1-Hydroxy-2-methyl-2-butenyl 4-diphosphate + H2O + Oxidized flavodoxin <=> 2-C-Methyl-D-erythritol 2,4-cyclodiphosphate + Reduced flavodoxin (R10859, EC 1.17.7.3). Catalysed by (E)-4-hydroxy-3-methylbut-2-enyl-diphosphate synthase: CTRC966_00310.
(7) 1-Hydroxy-2-methyl-2-butenyl 4-diphosphate => Isopentenyl diphosphate. 1-Hydroxy-2-methyl-2-butenyl 4-diphosphate + 2 Reduced ferredoxin + 2 H+ <=> Isopentenyl diphosphate + 2 Oxidized ferredoxin + H2O (R05884, EC 1.17.7.4). Catalysed by 4-hydroxy-3-methylbut-2-en-1-yl diphosphate reductase: ispH (CTRC966_04605).
(8) Isopentenyl diphosphate <=> Dimethylallyl diphosphate. Reaction R01123. No gene is listed for this step.

C10-C20 isoprenoid biosynthesis, bacteria (module M00364, partly present):
(1) Dimethylallyl diphosphate + Isopentenyl diphosphate => Geranyl diphosphate. Dimethylallyl diphosphate + Isopentenyl diphosphate <=> Diphosphate + Geranyl diphosphate (R01658, EC 2.5.1.1). Catalysed by geranylgeranyl diphosphate synthase, type II: CTRC966_03310.
(2) Geranyl diphosphate + Isopentenyl diphosphate => trans,trans-Farnesyl diphosphate. Geranyl diphosphate + Isopentenyl diphosphate <=> Diphosphate + trans,trans-Farnesyl diphosphate (R02003, EC 2.5.1.10). Catalysed by geranylgeranyl diphosphate synthase, type II: CTRC966_03310.
(3) trans,trans-Farnesyl diphosphate + Isopentenyl diphosphate => Geranylgeranyl diphosphate. trans,trans-Farnesyl diphosphate + Isopentenyl diphosphate <=> Diphosphate + Geranylgeranyl diphosphate (R02061, EC 2.5.1.29). Catalysed by geranylgeranyl diphosphate synthase, type II: CTRC966_03310.

Further reactions:
trans-Anhydromevalonate 5-phosphate => Isopentenyl phosphate. trans-Anhydromevalonate 5-phosphate <=> Isopentenyl phosphate + CO2 (R12895, EC 4.1.1.126). Catalysed by flavin prenyltransferase: CTRC966_01140.
1-Hydroxy-2-methyl-2-butenyl 4-diphosphate => Dimethylallyl diphosphate. Dimethylallyl diphosphate + 2 Oxidized ferredoxin + H2O <=> 1-Hydroxy-2-methyl-2-butenyl 4-diphosphate + 2 Reduced ferredoxin + 2 H+ (R08210, EC 1.17.7.4). Catalysed by 4-hydroxy-3-methylbut-2-en-1-yl diphosphate reductase: ispH.
trans,trans-Farnesyl diphosphate => di-trans,poly-cis-Undecaprenyl diphosphate. trans,trans-Farnesyl diphosphate + 8 Isopentenyl diphosphate <=> di-trans,poly-cis-Undecaprenyl diphosphate + 8 Diphosphate (R06447, EC 2.5.1.31). Catalysed by undecaprenyl diphosphate synthase: CTRC966_02365.
